Steroid biosynthesis in Lactiplantibacillus plantarum
Subsystem of Lactobacillus plantarum strain C410L1 (Tjmoutinho/Lactobacillus), a genome-scale metabolic model of Lactiplantibacillus plantarum. It holds 4 reactions and 1 gene.
The model file names no subsystems; reactions are grouped by the subsystem or pathway that their identifiers have in BiGG, VMH, KEGG or MetaCyc, so a group may be only a fragment of its pathway.

- S-Adenosyl-L-methionine + Cycloartenol ⇌ S-Adenosyl-homocysteine + H+ + 24-Methylenecycloartanol in the cytosol. rxn07312 (EC 2.1.1.41), encoded by 1590_._310_._peg_._908.
- S-Adenosyl-L-methionine + Zymosterol ⇌ S-Adenosyl-homocysteine + H+ + Fecosterol in the cytosol. S-Adenosyl-L-methionine:zymosterol C-methyltransferase (EC 2.1.1.41), encoded by 1590_._310_._peg_._908.
- Lanosterol → Squalene 2,3-oxide in the cytosol. (S)-2,3-Epoxysqualene mutase (cyclizing, lanosterol-forming) (EC 5.4.99.7), no gene assigned.
- H2O + NADP + Squalene 2,3-oxide → NADPH + O2 + H+ + Supraene in the cytosol. squalene,NADPH:oxygen oxidoreductase (2,3-epoxidizing) (EC 1.14.13.132, 1.14.99.7), no gene assigned.